Peptide metabolism in Enterococcus faecium TX0133a04
Subsystem of AGORA2 Enterococcus faecium TX0133a04, a genome-scale metabolic model of Enterococcus faecium TX0133a04, version 2.01. It holds 18 reactions and 3 genes.

1. Hydrolysis of L-alanyl-L-aspartate (ALAASP1c), EC 3.4.11.23
   L-alanyl-L-aspartate + Water <=> L-alanine + L-aspartate  (cytosol)
   Genes: HMPREF9525_RS12030 or HMPREF9525_RS02595 or HMPREF9525_RS12815

2. Hydrolysis of L-alanyl-L-glutamine (ALAGLN1c), EC 3.4.11.23
   L-alanyl-L-glutamine + Water <=> L-alanine + L-glutamine  (cytosol)
   Genes: HMPREF9525_RS12030 or HMPREF9525_RS02595 or HMPREF9525_RS12815

3. Hydrolysis of L-alanyl-L-glutamate (ALAGLU1c), EC 3.4.11.23
   L-alanyl-L-glutamate + Water <=> L-alanine + L-glutamate  (cytosol)
   Genes: HMPREF9525_RS12030 or HMPREF9525_RS02595 or HMPREF9525_RS12815

4. Hydrolysis of L-alanylglycine (ALAGLY1c), EC 3.4.11.23
   L-alanylglycine + Water <=> L-alanine + Glycine  (cytosol)
   Genes: HMPREF9525_RS12030 or HMPREF9525_RS02595 or HMPREF9525_RS12815

5. Hydrolysis of L-alanyl-L-histidine (ALAHIS1c), EC 3.4.11.23
   L-alanyl-L-histidine + Water <=> L-alanine + L-histidine  (cytosol)
   Genes: HMPREF9525_RS12030 or HMPREF9525_RS02595 or HMPREF9525_RS12815

6. Hydrolysis of L-alanyl-L-leucine (ALALEU1c), EC 3.4.11.23
   L-alanyl-L-leucine + Water <=> L-alanine + L-leucine  (cytosol)
   Genes: HMPREF9525_RS12030 or HMPREF9525_RS02595 or HMPREF9525_RS12815

7. Hydrolysis of L-alanyl-L-threonine (ALATHR1c), EC 3.4.11.23
   L-alanyl-L-threonine + Water <=> L-alanine + L-threonine  (cytosol)
   Genes: HMPREF9525_RS12030 or HMPREF9525_RS02595 or HMPREF9525_RS12815

8. Hydrolysis of L-methionyl-L-alanine (METALA1c), EC 3.4.11.23
   Water + L-methionyl-L-alanine <=> L-alanine + L-methionine  (cytosol)
   Genes: HMPREF9525_RS12030 or HMPREF9525_RS02595 or HMPREF9525_RS12815

9. Hydrolysis of Glycyl-L-methionine (GLYMET1c), EC 3.4.11.23
   Glycyl-L-methionine + Water <=> Glycine + L-methionine  (cytosol)
   Genes: HMPREF9525_RS12030 or HMPREF9525_RS02595 or HMPREF9525_RS12815

10. Hydrolysis of Glycyl-L-asparagine (GLYASN1c), EC 3.4.11.23
   Glycyl-L-asparagine + Water <=> L-asparagine + Glycine  (cytosol)
   Genes: HMPREF9525_RS12030 or HMPREF9525_RS02595 or HMPREF9525_RS12815

11. Hydrolysis of Glycyl-L-aspartate (GLYASP1c), EC 3.4.11.23
   Glycyl-L-aspartate + Water <=> L-aspartate + Glycine  (cytosol)
   Genes: HMPREF9525_RS12030 or HMPREF9525_RS02595 or HMPREF9525_RS12815

12. Hydrolysis of Glycyl-L-glutamine (GLYGLN1c), EC 3.4.11.23
   Glycyl-L-glutamine + Water <=> L-glutamine + Glycine  (cytosol)
   Genes: HMPREF9525_RS12030 or HMPREF9525_RS02595 or HMPREF9525_RS12815

13. Hydrolysis of Glycyl-L-glutamate (GLYGLU1c), EC 3.4.11.23
   Glycyl-L-glutamate + Water <=> L-glutamate + Glycine  (cytosol)
   Genes: HMPREF9525_RS12030 or HMPREF9525_RS02595 or HMPREF9525_RS12815

14. Hydrolysis of Glycylleucine (GLYLEUHYDROc), EC 3.4.11.2
   Glycylleucine + Water <=> Glycine + L-leucine  (cytosol)
   Genes: HMPREF9525_RS12030 or HMPREF9525_RS02595 or HMPREF9525_RS12815

15. Hydrolysis of Glycylphenylalanine (GLYPHEHYc), EC 3.4.11.2
   Glycylphenylalanine + Water <=> Glycine + L-phenylalanine  (cytosol)
   Genes: HMPREF9525_RS12030 or HMPREF9525_RS02595 or HMPREF9525_RS12815

16. Hydrolysis of Prolylglycine (GLYPROPRO1c), EC 3.4.13.18
   Glycylproline + Water <=> Glycine + L-proline  (cytosol)
   Genes: HMPREF9525_RS12030 or HMPREF9525_RS02595 or HMPREF9525_RS12815

17. Hydrolysis of Glycyl-L-tyrosine (GLYTYR1c), EC 3.4.11.23
   Glycyl-L-tyrosine + Water <=> Glycine + L-tyrosine  (cytosol)
   Genes: HMPREF9525_RS12030 or HMPREF9525_RS02595 or HMPREF9525_RS12815

18. Gly-Cys aminopeptidase (AMPTASEGC)
   Gly-Cys + Water => L-cysteine + Glycine  (cytosol)
   Genes: HMPREF9525_RS12030 or HMPREF9525_RS02595 or HMPREF9525_RS12815